One subsystem of EMBL GEMs Actinomyces radingae DSM 9169, a genome-scale metabolic model of Actinomyces radingae DSM 9169: 6 reactions and 4 genes.
The model file names no subsystems; reactions are grouped by the subsystem or pathway that their identifiers have in BiGG, VMH, KEGG or MetaCyc, so a group may be only a fragment of its pathway.

reaction | equation | compartment | EC | gene rule | PMID
Folate reductase | NADPH + Folate => 7,8-Dihydrofolate + NADP+ | cytosol | 1.5.1.3 | WP_058236047.1 | -
Glycolaldehyde dehydrogenase | Glycolaldehyde + H2O + NAD+ => Glycolate + 2 H+ + NADH | cytosol | 1.2.1.21 | WP_092649151.1 | -
Methylenetetrahydrofolate dehydrogenase (NADP) | 5,10-Methylenetetrahydrofolate + NADP+ <=> 5,10-Methenyltetrahydrofolate + NADPH | cytosol | 1.5.1.5 | WP_092648750.1 | -
Methenyltetrahydrofolate cyclohydrolase | H2O + 5,10-Methenyltetrahydrofolate <=> 10-Formyltetrahydrofolate + H+ | cytosol | 3.5.4.9 | WP_092648750.1 | -
Formyltetrahydrofolate deformylase | 10-Formyltetrahydrofolate + H2O => Formate + H+ + 5,6,7,8-Tetrahydrofolate | cytosol | 3.5.1.10 | WP_092648751.1 | -
Methylenetetrahydrofolate dehydrogenase  NAD | 5,10-Methylenetetrahydrofolate + NAD+ => 5,10-Methenyltetrahydrofolate + NADH | cytosol | 1.5.1.15 | WP_092648750.1 | -

Genes: WP_058236047.1, WP_092648751.1, WP_092649151.1, WP_092648750.1

Subsystem: Folate Metabolism